RBC3P_PC (z-haiman/RBC-GEM): Transport
Organism: an organism or community that the file does not name
103 reactions and 103 genes.
The model file names no subsystems; reactions are grouped by the subsystem or pathway that their identifiers have in BiGG, VMH, KEGG or MetaCyc, so a group may be only a fragment of its pathway.

reaction | equation | compartment | EC | gene rule | PMID
PROTDL_protein_ADA_pc: protein_ADA_pc concentration | => protein_ADA [protein compartment] + 0.040754 Proteome Budget Constraint (Low abundance) [cytosol] | several | - | ADA | -
PROTDL_protein_ADK_pc: protein_ADK_pc concentration | => protein_ADK [protein compartment] + 0.040541 Proteome Budget Constraint (Low abundance) [cytosol] | several | - | ADK | -
PROTDL_protein_AK1_pc: protein_AK1_pc concentration | => protein_AK1 [protein compartment] + 0.0216377 Proteome Budget Constraint (Low abundance) [cytosol] | several | - | AK1 | -
PROTDL_protein_ALDOA_pc: protein_ALDOA_pc concentration | => protein_ALDOA [protein compartment] + 0.0394227 Proteome Budget Constraint (Low abundance) [cytosol] | several | - | ALDOA | -
PROTDL_protein_ALDOB_pc: protein_ALDOB_pc concentration | => protein_ALDOB [protein compartment] + 0.0394747 Proteome Budget Constraint (Low abundance) [cytosol] | several | - | ALDOB | -
PROTDL_protein_ALDOC_pc: protein_ALDOC_pc concentration | => protein_ALDOC [protein compartment] + 0.0394535 Proteome Budget Constraint (Low abundance) [cytosol] | several | - | ALDOC | -
PROTDL_protein_AMPD3_pc: protein_AMPD3_pc concentration | => protein_AMPD3 [protein compartment] + 0.0888044 Proteome Budget Constraint (Low abundance) [cytosol] | several | - | AMPD3 | -
PROTDL_protein_APRT_pc: protein_APRT_pc concentration | => protein_APRT [protein compartment] + 0.0196056 Proteome Budget Constraint (Low abundance) [cytosol] | several | - | APRT | -
PROTDL_protein_AQP1_pc: protein_AQP1_pc concentration | => protein_AQP1 [protein compartment] + 0.0285257 Proteome Budget Constraint (Low abundance) [cytosol] | several | - | AQP1 | -
PROTDL_protein_AQP3_pc: protein_AQP3_pc concentration | => protein_AQP3 [protein compartment] + 0.0315425 Proteome Budget Constraint (Low abundance) [cytosol] | several | - | AQP3 | -
PROTDL_protein_ATP1A1_pc: protein_ATP1A1_pc concentration | => protein_ATP1A1 [protein compartment] + 0.112872 Proteome Budget Constraint (Low abundance) [cytosol] | several | - | ATP1A1 | -
PROTDL_protein_ATP1A3_pc: protein_ATP1A3_pc concentration | => protein_ATP1A3 [protein compartment] + 0.111721 Proteome Budget Constraint (Low abundance) [cytosol] | several | - | ATP1A3 | -
PROTDL_protein_ATP1A4_pc: protein_ATP1A4_pc concentration | => protein_ATP1A4 [protein compartment] + 0.114158 Proteome Budget Constraint (Low abundance) [cytosol] | several | - | ATP1A4 | -
PROTDL_protein_ATP1B1_pc: protein_ATP1B1_pc concentration | => protein_ATP1B1 [protein compartment] + 0.035067 Proteome Budget Constraint (Low abundance) [cytosol] | several | - | ATP1B1 | -
PROTDL_protein_ATP1B2_pc: protein_ATP1B2_pc concentration | => protein_ATP1B2 [protein compartment] + 0.0333708 Proteome Budget Constraint (Low abundance) [cytosol] | several | - | ATP1B2 | -
PROTDL_protein_ATP1B3_pc: protein_ATP1B3_pc concentration | => protein_ATP1B3 [protein compartment] + 0.0315163 Proteome Budget Constraint (Low abundance) [cytosol] | several | - | ATP1B3 | -
PROTDL_protein_ATP2B1_pc: protein_ATP2B1_pc concentration | => protein_ATP2B1 [protein compartment] + 0.134663 Proteome Budget Constraint (Low abundance) [cytosol] | several | - | ATP2B1 | -
PROTDL_protein_ATP2B4_pc: protein_ATP2B4_pc concentration | => protein_ATP2B4 [protein compartment] + 0.13791 Proteome Budget Constraint (Low abundance) [cytosol] | several | - | ATP2B4 | -
PROTDL_protein_BPGM_pc: protein_BPGM_pc concentration | => protein_BPGM [protein compartment] + 0.0300009 Proteome Budget Constraint (Low abundance) [cytosol] | several | - | BPGM | -
PROTDL_protein_BSG_pc: protein_BSG_pc concentration | => protein_BSG [protein compartment] + 0.0421859 Proteome Budget Constraint (Low abundance) [cytosol] | several | - | BSG | -
PROTDL_protein_CACNA1A_pc: protein_CACNA1A_pc concentration | => protein_CACNA1A [protein compartment] + 0.282594 Proteome Budget Constraint (Low abundance) [cytosol] | several | - | CACNA1A | -
PROTDL_protein_CYB5A_pc: protein_CYB5A_pc concentration | => protein_CYB5A [protein compartment] + 0.0112582 Proteome Budget Constraint (Low abundance) [cytosol] | several | - | CYB5A | -
PROTDL_protein_CYB5B_pc: protein_CYB5B_pc concentration | => protein_CYB5B [protein compartment] + 0.0166853 Proteome Budget Constraint (Low abundance) [cytosol] | several | - | CYB5B | -
PROTDL_protein_CYB5R3_pc: protein_CYB5R3_pc concentration | => protein_CYB5R3 [protein compartment] + 0.0316284 Proteome Budget Constraint (Low abundance) [cytosol] | several | - | CYB5R3 | -
PROTDL_protein_EMB_pc: protein_EMB_pc concentration | => protein_EMB [protein compartment] + 0.0368776 Proteome Budget Constraint (Low abundance) [cytosol] | several | - | EMB | -
PROTDL_protein_ENO1_pc: protein_ENO1_pc concentration | => protein_ENO1 [protein compartment] + 0.0471685 Proteome Budget Constraint (Low abundance) [cytosol] | several | - | ENO1 | -
PROTDL_protein_ENO2_pc: protein_ENO2_pc concentration | => protein_ENO2 [protein compartment] + 0.04725 Proteome Budget Constraint (Low abundance) [cytosol] | several | - | ENO2 | -
PROTDL_protein_ENO3_pc: protein_ENO3_pc concentration | => protein_ENO3 [protein compartment] + 0.0469875 Proteome Budget Constraint (Low abundance) [cytosol] | several | - | ENO3 | -
PROTDL_protein_G6PD_pc: protein_G6PD_pc concentration | => protein_G6PD [protein compartment] + 0.0592522 Proteome Budget Constraint (Low abundance) [cytosol] | several | - | G6PD | -
PROTDL_protein_GAPDH_pc: protein_GAPDH_pc concentration | => protein_GAPDH [protein compartment] + 0.0360559 Proteome Budget Constraint (Low abundance) [cytosol] | several | - | GAPDH | -
PROTDL_protein_GAPDHS_pc: protein_GAPDHS_pc concentration | => protein_GAPDHS [protein compartment] + 0.0445038 Proteome Budget Constraint (Low abundance) [cytosol] | several | - | GAPDHS | -
PROTDL_protein_GPI_pc: protein_GPI_pc concentration | => protein_GPI [protein compartment] + 0.0631496 Proteome Budget Constraint (Low abundance) [cytosol] | several | - | GPI | -
PROTDL_protein_GPX1_pc: protein_GPX1_pc concentration | => protein_GPX1 [protein compartment] + 0.0220401 Proteome Budget Constraint (Low abundance) [cytosol] | several | - | GPX1 | -
PROTDL_protein_GPX4_pc: protein_GPX4_pc concentration | => protein_GPX4 [protein compartment] + 0.0194804 Proteome Budget Constraint (Low abundance) [cytosol] | several | - | GPX4 | -
PROTDL_protein_GRIA1_pc: protein_GRIA1_pc concentration | => protein_GRIA1 [protein compartment] + 0.101507 Proteome Budget Constraint (Low abundance) [cytosol] | several | - | GRIA1 | -
PROTDL_protein_GSR_pc: protein_GSR_pc concentration | => protein_GSR [protein compartment] + 0.0517012 Proteome Budget Constraint (Low abundance) [cytosol] | several | - | GSR | -
PROTDL_protein_HBA_pc: protein_HBA_pc concentration | => protein_HBA [protein compartment] + 0.0152594 Hemoglobin Budget Constraint [cytosol] | several | - | HBA1;HBA2 | -
PROTDL_protein_HBB_pc: protein_HBB_pc concentration | => protein_HBB [protein compartment] + 0.0159972 Hemoglobin Budget Constraint [cytosol] | several | - | HBB | -
PROTDL_protein_HBD_pc: protein_HBD_pc concentration | => protein_HBD [protein compartment] + 0.0160563 Hemoglobin Budget Constraint [cytosol] | several | - | HBD | -
PROTDL_protein_HBE1_pc: protein_HBE1_pc concentration | => protein_HBE1 [protein compartment] + 0.0162047 Hemoglobin Budget Constraint [cytosol] | several | - | HBE1 | -
PROTDL_protein_HBG1_pc: protein_HBG1_pc concentration | => protein_HBG1 [protein compartment] + 0.0161273 Hemoglobin Budget Constraint [cytosol] | several | - | HBG1 | -
PROTDL_protein_HBG2_pc: protein_HBG2_pc concentration | => protein_HBG2 [protein compartment] + 0.0161253 Hemoglobin Budget Constraint [cytosol] | several | - | HBG2 | -
PROTDL_protein_HBM_pc: protein_HBM_pc concentration | => protein_HBM [protein compartment] + 0.0156149 Hemoglobin Budget Constraint [cytosol] | several | - | HBM | -
PROTDL_protein_HBQ1_pc: protein_HBQ1_pc concentration | => protein_HBQ1 [protein compartment] + 0.0155076 Hemoglobin Budget Constraint [cytosol] | several | - | HBQ1 | -
PROTDL_protein_HBZ_pc: protein_HBZ_pc concentration | => protein_HBZ [protein compartment] + 0.0156379 Hemoglobin Budget Constraint [cytosol] | several | - | HBZ | -
PROTDL_protein_HK1_pc: protein_HK1_pc concentration | => protein_HK1 [protein compartment] + 0.102191 Proteome Budget Constraint (Low abundance) [cytosol] | several | - | HK1 | -
PROTDL_protein_HK3_pc: protein_HK3_pc concentration | => protein_HK3 [protein compartment] + 0.0989974 Proteome Budget Constraint (Low abundance) [cytosol] | several | - | HK3 | -
PROTDL_protein_HPRT1_pc: protein_HPRT1_pc concentration | => protein_HPRT1 [protein compartment] + 0.0245772 Proteome Budget Constraint (Low abundance) [cytosol] | several | - | HPRT1 | -
PROTDL_protein_KCNAB2_pc: protein_KCNAB2_pc concentration | => protein_KCNAB2 [protein compartment] + 0.0410079 Proteome Budget Constraint (Low abundance) [cytosol] | several | - | KCNAB2 | -
PROTDL_protein_KCNK5_pc: protein_KCNK5_pc concentration | => protein_KCNK5 [protein compartment] + 0.0551264 Proteome Budget Constraint (Low abundance) [cytosol] | several | - | KCNK5 | -
PROTDL_protein_KCNN4_pc: protein_KCNN4_pc concentration | => protein_KCNN4 [protein compartment] + 0.0477163 Proteome Budget Constraint (Low abundance) [cytosol] | several | - | KCNN4 | -
PROTDL_protein_LDHA_pc: protein_LDHA_pc concentration | => protein_LDHA [protein compartment] + 0.0366914 Proteome Budget Constraint (Low abundance) [cytosol] | several | - | LDHA | -
PROTDL_protein_LDHB_pc: protein_LDHB_pc concentration | => protein_LDHB [protein compartment] + 0.0366321 Proteome Budget Constraint (Low abundance) [cytosol] | several | - | LDHB | -
PROTDL_protein_LHPP_pc: protein_LHPP_pc concentration | => protein_LHPP [protein compartment] + 0.0291611 Proteome Budget Constraint (Low abundance) [cytosol] | several | - | LHPP | -
PROTDL_protein_NT5C2_pc: protein_NT5C2_pc concentration | => protein_NT5C2 [protein compartment] + 0.0649551 Proteome Budget Constraint (Low abundance) [cytosol] | several | - | NT5C2 | -
PROTDL_protein_P2RX1_pc: protein_P2RX1_pc concentration | => protein_P2RX1 [protein compartment] + 0.0449867 Proteome Budget Constraint (Low abundance) [cytosol] | several | - | P2RX1 | -
PROTDL_protein_P2RX2_pc: protein_P2RX2_pc concentration | => protein_P2RX2 [protein compartment] + 0.0517588 Proteome Budget Constraint (Low abundance) [cytosol] | several | - | P2RX2 | -
PROTDL_protein_P2RX7_pc: protein_P2RX7_pc concentration | => protein_P2RX7 [protein compartment] + 0.0685965 Proteome Budget Constraint (Low abundance) [cytosol] | several | - | P2RX7 | -
PROTDL_protein_PANX1_pc: protein_PANX1_pc concentration | => protein_PANX1 [protein compartment] + 0.0480457 Proteome Budget Constraint (Low abundance) [cytosol] | several | - | PANX1 | -
PROTDL_protein_PFKL_pc: protein_PFKL_pc concentration | => protein_PFKL [protein compartment] + 0.0850177 Proteome Budget Constraint (Low abundance) [cytosol] | several | - | PFKL | -
PROTDL_protein_PFKM_pc: protein_PFKM_pc concentration | => protein_PFKM [protein compartment] + 0.0851859 Proteome Budget Constraint (Low abundance) [cytosol] | several | - | PFKM | -
PROTDL_protein_PFKP_pc: protein_PFKP_pc concentration | => protein_PFKP [protein compartment] + 0.0855964 Proteome Budget Constraint (Low abundance) [cytosol] | several | - | PFKP | -
PROTDL_protein_PGAM1_pc: protein_PGAM1_pc concentration | => protein_PGAM1 [protein compartment] + 0.0288027 Proteome Budget Constraint (Low abundance) [cytosol] | several | - | PGAM1 | -
PROTDL_protein_PGD_pc: protein_PGD_pc concentration | => protein_PGD [protein compartment] + 0.0531385 Proteome Budget Constraint (Low abundance) [cytosol] | several | - | PGD | -
PROTDL_protein_PGK1_pc: protein_PGK1_pc concentration | => protein_PGK1 [protein compartment] + 0.0446173 Proteome Budget Constraint (Low abundance) [cytosol] | several | - | PGK1 | -
PROTDL_protein_PGK2_pc: protein_PGK2_pc concentration | => protein_PGK2 [protein compartment] + 0.0448018 Proteome Budget Constraint (Low abundance) [cytosol] | several | - | PGK2 | -
PROTDL_protein_PGLS_pc: protein_PGLS_pc concentration | => protein_PGLS [protein compartment] + 0.0275416 Proteome Budget Constraint (Low abundance) [cytosol] | several | - | PGLS | -
PROTDL_protein_PGM2_pc: protein_PGM2_pc concentration | => protein_PGM2 [protein compartment] + 0.0682777 Proteome Budget Constraint (Low abundance) [cytosol] | several | - | PGM2 | -
PROTDL_protein_PIEZO1_pc: protein_PIEZO1_pc concentration | => protein_PIEZO1 [protein compartment] + 0.286787 Proteome Budget Constraint (Low abundance) [cytosol] | several | - | PIEZO1 | -
PROTDL_protein_PKLR_pc: protein_PKLR_pc concentration | => protein_PKLR [protein compartment] + 0.0618306 Proteome Budget Constraint (Low abundance) [cytosol] | several | - | PKLR | -
PROTDL_protein_PKM_pc: protein_PKM_pc concentration | => protein_PKM [protein compartment] + 0.0579384 Proteome Budget Constraint (Low abundance) [cytosol] | several | - | PKM | -
PROTDL_protein_PNP_pc: protein_PNP_pc concentration | => protein_PNP [protein compartment] + 0.0321156 Proteome Budget Constraint (Low abundance) [cytosol] | several | - | PNP | -
PROTDL_protein_PPA1_pc: protein_PPA1_pc concentration | => protein_PPA1 [protein compartment] + 0.0326517 Proteome Budget Constraint (Low abundance) [cytosol] | several | - | PPA1 | -
PROTDL_protein_PPA2_pc: protein_PPA2_pc concentration | => protein_PPA2 [protein compartment] + 0.0379199 Proteome Budget Constraint (Low abundance) [cytosol] | several | - | PPA2 | -
PROTDL_protein_PRPS1_pc: protein_PRPS1_pc concentration | => protein_PRPS1 [protein compartment] + 0.0348319 Proteome Budget Constraint (Low abundance) [cytosol] | several | - | PRPS1 | -
PROTDL_protein_PRPS1L1_pc: protein_PRPS1L1_pc concentration | => protein_PRPS1L1 [protein compartment] + 0.034834 Proteome Budget Constraint (Low abundance) [cytosol] | several | - | PRPS1L1 | -
PROTDL_protein_PRPS2_pc: protein_PRPS2_pc concentration | => protein_PRPS2 [protein compartment] + 0.0347648 Proteome Budget Constraint (Low abundance) [cytosol] | several | - | PRPS2 | -
PROTDL_protein_PRUNE1_pc: protein_PRUNE1_pc concentration | => protein_PRUNE1 [protein compartment] + 0.05018 Proteome Budget Constraint (Low abundance) [cytosol] | several | - | PRUNE1 | -
PROTDL_protein_RHAG_pc: protein_RHAG_pc concentration | => protein_RHAG [protein compartment] + 0.0441945 Proteome Budget Constraint (Low abundance) [cytosol] | several | - | RHAG | -
PROTDL_protein_RHCE_pc: protein_RHCE_pc concentration | => protein_RHCE [protein compartment] + 0.0454618 Proteome Budget Constraint (Low abundance) [cytosol] | several | - | RHCE | -
PROTDL_protein_RHD_pc: protein_RHD_pc concentration | => protein_RHD [protein compartment] + 0.0452142 Proteome Budget Constraint (Low abundance) [cytosol] | several | - | RHD | -
PROTDL_protein_RPE_pc: protein_RPE_pc concentration | => protein_RPE [protein compartment] + 0.0249195 Proteome Budget Constraint (Low abundance) [cytosol] | several | - | RPE | -
PROTDL_protein_RPIA_pc: protein_RPIA_pc concentration | => protein_RPIA [protein compartment] + 0.0332727 Proteome Budget Constraint (Low abundance) [cytosol] | several | - | RPIA | -
PROTDL_protein_SCN4A_pc: protein_SCN4A_pc concentration | => protein_SCN4A [protein compartment] + 0.207998 Proteome Budget Constraint (Low abundance) [cytosol] | several | - | SCN4A | -
PROTDL_protein_SCN9A_pc: protein_SCN9A_pc concentration | => protein_SCN9A [protein compartment] + 0.226364 Proteome Budget Constraint (Low abundance) [cytosol] | several | - | SCN9A | -
PROTDL_protein_SLC16A1_pc: protein_SLC16A1_pc concentration | => protein_SLC16A1 [protein compartment] + 0.0539538 Proteome Budget Constraint (Low abundance) [cytosol] | several | - | SLC16A1 | -
PROTDL_protein_SLC16A7_pc: protein_SLC16A7_pc concentration | => protein_SLC16A7 [protein compartment] + 0.0522149 Proteome Budget Constraint (Low abundance) [cytosol] | several | - | SLC16A7 | -
PROTDL_protein_SLC22A4_pc: protein_SLC22A4_pc concentration | => protein_SLC22A4 [protein compartment] + 0.0621546 Proteome Budget Constraint (Low abundance) [cytosol] | several | - | SLC22A4 | -
PROTDL_protein_SLC29A1_pc: protein_SLC29A1_pc concentration | => protein_SLC29A1 [protein compartment] + 0.050224 Proteome Budget Constraint (Low abundance) [cytosol] | several | - | SLC29A1 | -
PROTDL_protein_SLC2A1_pc: protein_SLC2A1_pc concentration | => protein_SLC2A1 [protein compartment] + 0.0540893 Proteome Budget Constraint (Low abundance) [cytosol] | several | - | SLC2A1 | -
PROTDL_protein_SLC2A14_pc: protein_SLC2A14_pc concentration | => protein_SLC2A14 [protein compartment] + 0.0563216 Proteome Budget Constraint (Low abundance) [cytosol] | several | - | SLC2A14 | -
PROTDL_protein_SLC2A2_pc: protein_SLC2A2_pc concentration | => protein_SLC2A2 [protein compartment] + 0.057491 Proteome Budget Constraint (Low abundance) [cytosol] | several | - | SLC2A2 | -
PROTDL_protein_SLC2A3_pc: protein_SLC2A3_pc concentration | => protein_SLC2A3 [protein compartment] + 0.0539238 Proteome Budget Constraint (Low abundance) [cytosol] | several | - | SLC2A3 | -
PROTDL_protein_SLC2A4_pc: protein_SLC2A4_pc concentration | => protein_SLC2A4 [protein compartment] + 0.0547858 Proteome Budget Constraint (Low abundance) [cytosol] | several | - | SLC2A4 | -
PROTDL_protein_SLC43A3_pc: protein_SLC43A3_pc concentration | => protein_SLC43A3 [protein compartment] + 0.0545354 Proteome Budget Constraint (Low abundance) [cytosol] | several | - | SLC43A3 | -
PROTDL_protein_SOD1_pc: protein_SOD1_pc concentration | => protein_SOD1 [protein compartment] + 0.0159296 Proteome Budget Constraint (Low abundance) [cytosol] | several | - | SOD1 | -
PROTDL_protein_TALDO1_pc: protein_TALDO1_pc concentration | => protein_TALDO1 [protein compartment] + 0.0375378 Proteome Budget Constraint (Low abundance) [cytosol] | several | - | TALDO1 | -
PROTDL_protein_TKT_pc: protein_TKT_pc concentration | => protein_TKT [protein compartment] + 0.0678781 Proteome Budget Constraint (Low abundance) [cytosol] | several | - | TKT | -
PROTDL_protein_TMEM109_pc: protein_TMEM109_pc concentration | => protein_TMEM109 [protein compartment] + 0.0262188 Proteome Budget Constraint (Low abundance) [cytosol] | several | - | TMEM109 | -
PROTDL_protein_TPI1_pc: protein_TPI1_pc concentration | => protein_TPI1 [protein compartment] + 0.0266682 Proteome Budget Constraint (Low abundance) [cytosol] | several | - | TPI1 | -
PROTDL_protein_TRPC6_pc: protein_TRPC6_pc concentration | => protein_TRPC6 [protein compartment] + 0.106317 Proteome Budget Constraint (Low abundance) [cytosol] | several | - | TRPC6 | -
PROTDL_protein_TRPV2_pc: protein_TRPV2_pc concentration | => protein_TRPV2 [protein compartment] + 0.0859642 Proteome Budget Constraint (Low abundance) [cytosol] | several | - | TRPV2 | -
PROTDL_protein_VDAC1_pc: protein_VDAC1_pc concentration | => protein_VDAC1 [protein compartment] + 0.0307753 Proteome Budget Constraint (Low abundance) [cytosol] | several | - | VDAC1 | -